MetaCyc:L-phenylalanine degradation III in an organism or community that the file does not name
Subsystem of Model Exported from COBRA Toolbox (emilpaulitz/PCM), a genome-scale metabolic model of an organism or community that the file does not name. It holds 4 reactions and 2 genes.

reaction | equation | compartment | EC | gene rule | PMID
R00694_EXP_1: L-Phenylalanine:2-oxoglutarate aminotransferase | alpha-Ketoglutarate, 2-Oxoglutarate + Phenylalanine + 0.0205439 prot_G00463 -> Glutamate + Phenylpyruvate | chloroplast | 2.6.1.1, 2.6.1.9 | ATAre_6_2G21880 | -
R00694_REV_EXP_1: L-Phenylalanine:2-oxoglutarate aminotransferase (reversible) | Glutamate + Phenylpyruvate + 0.0205439 prot_G00463 -> alpha-Ketoglutarate, 2-Oxoglutarate + Phenylalanine | chloroplast | 2.6.1.1, 2.6.1.9 | ATAre_6_2G21880 | -
R00694_EXP_2: L-Phenylalanine:2-oxoglutarate aminotransferase | alpha-Ketoglutarate, 2-Oxoglutarate + Phenylalanine + 0.0206248 prot_G00998 -> Glutamate + Phenylpyruvate | chloroplast | 2.6.1.1, 2.6.1.9 | ATAre_6_4G38950 | -
R00694_REV_EXP_2: L-Phenylalanine:2-oxoglutarate aminotransferase (reversible) | Glutamate + Phenylpyruvate + 0.0206248 prot_G00998 -> alpha-Ketoglutarate, 2-Oxoglutarate + Phenylalanine | chloroplast | 2.6.1.1, 2.6.1.9 | ATAre_6_4G38950 | -